Alanine, aspartate and glutamate metabolism in Latilactobacillus curvatus
Subsystem of Latilactobacillus_curvatus_ELA204098__testmultiplegenomes.RAST.fbamodel (TheMEMOLab/SalmonMicrobialGenomeAtlas_SMGA), a genome-scale metabolic model of Latilactobacillus curvatus. It holds 9 reactions and 11 genes.
The model file names no subsystems; reactions are grouped by the subsystem or pathway that their identifiers have in BiGG, VMH, KEGG or MetaCyc, so a group may be only a fragment of its pathway.

1. Carbon dioxide ammonia ligase ADP forming carbamate phosphorylating, EC 6.3.4.16, 6.3.4.16-
   H2O + 2 ATP + CO2 + NH3 → 2 ADP + Phosphate + 3 H+ + Carbamoylphosphate  (cytosol_0)
   Genes: Latilactobacillus_curvatus_ELA204098__testmultiplegenomes.RAST.CDS.1414

2. L-aspartate:L-glutamine amido-ligase (AMP-forming), EC 6.3.5.4
   H2O + ATP + L-Aspartate + L-Glutamine → PPi + AMP + L-Glutamate + 2 H+ + L-Asparagine  (cytosol_0)
   Genes: Latilactobacillus_curvatus_ELA204098__testmultiplegenomes.RAST.CDS.432

3. L glutamine D fructose 6 phosphate isomerase deaminating, EC 2.6.1.16
   L-Glutamine + D-fructose-6-phosphate ⇌ L-Glutamate + D-Glucosamine phosphate  (cytosol_0)
   Genes: Latilactobacillus_curvatus_ELA204098__testmultiplegenomes.RAST.CDS.743

4. L-Glutamate:ammonia ligase (ADP-forming), EC 6.3.1.2
   ATP + NH3 + L-Glutamate → ADP + Phosphate + L-Glutamine + H+  (cytosol_0)
   Genes: Latilactobacillus_curvatus_ELA204098__testmultiplegenomes.RAST.CDS.777

5. L-Glutamine amidohydrolase, EC 3.5.1.2, 3.5.1.38, 6.3.5.4
   H2O + L-Glutamine → NH3 + L-Glutamate  (cytosol_0)
   Genes: Latilactobacillus_curvatus_ELA204098__testmultiplegenomes.RAST.CDS.115 or Latilactobacillus_curvatus_ELA204098__testmultiplegenomes.RAST.CDS.116

6. L-Aspartate:2-oxoglutarate aminotransferase, EC 2.6.1.1
   2-Oxoglutarate + L-Aspartate ⇌ L-Glutamate + Oxaloacetate  (cytosol_0)
   Genes: Latilactobacillus_curvatus_ELA204098__testmultiplegenomes.RAST.CDS.747 or Latilactobacillus_curvatus_ELA204098__testmultiplegenomes.RAST.CDS.1750

7. L-Asparagine amidohydrolase, EC 3.5.1.1, 3.5.1.38
   H2O + L-Asparagine → NH3 + L-Aspartate  (cytosol_0)
   Genes: Latilactobacillus_curvatus_ELA204098__testmultiplegenomes.RAST.CDS.949

8. aspartate racemase, EC 5.1.1.13
   L-Aspartate ⇌ D-Aspartate  (cytosol_0)
   Genes: Latilactobacillus_curvatus_ELA204098__testmultiplegenomes.RAST.CDS.224

9. L aspartate 4 carboxy lyase L alanine forming, EC 4.1.1.12
   L-Aspartate + H+ → CO2 + L-Alanine  (cytosol_0)
   Genes: Latilactobacillus_curvatus_ELA204098__testmultiplegenomes.RAST.CDS.226